One subsystem of SRR9221952.asm1 (Gibbons-Lab/2021_microbiome_course_data), a genome-scale metabolic model of an organism or community that the file does not name: 49 reactions and 64 genes.
The model file names no subsystems; reactions are grouped by the subsystem or pathway that their identifiers have in BiGG, VMH, KEGG or MetaCyc, so a group may be only a fragment of its pathway.

reaction | equation | compartment | EC | gene rule | PMID
Calcium (Ca+2) transport out via proton antiport (periplasm) | Calcium [cytosol] + H+ [periplasm] → Calcium [periplasm] + H+ [cytosol] | several | - | k141_252_47 | -
Calcium / sodium antiporter (1:1) | Calcium [cytosol] + Sodium [periplasm] ⇌ Calcium [periplasm] + Sodium [cytosol] | several | - | k141_1316_34 | -
Copper (Cu+2) ABC transporter (periplasm) | ATP [cytosol] + Copper [cytosol] + H2O [cytosol] → ADP [cytosol] + Copper [periplasm] + H+ [cytosol] + Phosphate [cytosol] | several | 3.6.3.4 | k141_1202_129 or k141_1202_146 | -
Iron (II) transport via ABC system (periplasm) | ATP [cytosol] + Fe2+ [periplasm] + H2O [cytosol] → ADP [cytosol] + Fe2+ [cytosol] + H+ [cytosol] + Phosphate [cytosol] | several | - | k141_1368_158 or k141_590_23 or k141_920_26 | -
Iron transport from ferric-dicitrate via ABC system (periplasm) | ATP [cytosol] + Fe(III)dicitrate [periplasm] + H2O [cytosol] → ADP [cytosol] + 2 Citrate [cytosol] + Iron (Fe3+) [cytosol] + H+ [cytosol] + Phosphate [cytosol] | several | - | k141_1202_21 or (k141_1202_47 and k141_1202_48) or (k141_1316_10 and k141_1316_11) or (k141_1316_11 and k141_1316_9) or (k141_1202_23 and k141_1202_85 and k141_1202_86) | -
Fe-enterobactin transport via ABC system (periplasm) | ATP [cytosol] + Fe-enterobactin [periplasm] + H2O [cytosol] → ADP [cytosol] + Fe-enterobactin [cytosol] + H+ [cytosol] + Phosphate [cytosol] | several | 3.6.3.34 | (k141_1202_21 and k141_1202_22 and k141_1202_23) or (k141_1202_21 and k141_1202_22 and k141_1202_23 and k141_1202_24) or (k141_1202_21 and k141_1202_23 and k141_1202_24 and k141_1202_86) | -
Fe-enterobactin reduction (Fe(III)-unloading) | 2 Fe-enterobactin + Reduced riboflavin → 2 Enterochelin + 2 Fe2+ + 2 H+ + Riboflavin C17H20N4O6 | cytosol | - | - | -
Enterochelin transport (secretion periplasm) | Enterochelin [periplasm] + H+ [periplasm] → Enterochelin [extracellular space] + H+ [cytosol] | several | - | - | -
Ferroxidase | 4 Fe2+ + 4 H+ + O2 → 4 Iron (Fe3+) + 2 H2O | periplasm | 1.16.3.1 | - | -
Iron (III) transport via ABC system (periplasm to cytoplasm) | ATP [cytosol] + Iron (Fe3+) [periplasm] + H2O [cytosol] → ADP [cytosol] + Iron (Fe3+) [cytosol] + H+ [cytosol] + Phosphate [cytosol] | several | 3.6.3.30 | k141_1368_158 or k141_395_24 or (k141_1368_158 and k141_31_117) | -
Hydrogen sulfide oxidation | Hydrogen sulfide + 2 O2 → 2 H+ + Sulfate | cytosol | - | none (spontaneous) | -
Mercury (Hg+2) ABC transporter (periplasm) | ATP [cytosol] + H2O [cytosol] + Mercury charged 2 [cytosol] → ADP [cytosol] + H+ [cytosol] + Mercury charged 2 [periplasm] + Phosphate [cytosol] | several | - | k141_1202_146 | -
Magnesium (+2) transport in via diffusion | Magnesium [periplasm] → Magnesium [cytosol] | several | - | k141_1368_113 | -
Magnesium (Mg+2) ABC transporter (ubtake, periplasm) | ATP [cytosol] + H2O [cytosol] + Magnesium [periplasm] → ADP [cytosol] + H+ [cytosol] + Magnesium [cytosol] + Phosphate [cytosol] | several | 3.6.3.2 | k141_962_11 or (k141_1202_42 and k141_1368_113) | -
Sodium transport out via proton antiport (cytoplasm to periplasm) | H+ [periplasm] + Sodium [cytosol] → H+ [cytosol] + Sodium [periplasm] | several | - | k141_1098_37 or k141_31_128 or k141_91_39 | -
Ammonia reversible transport (periplasm) | Ammonium [periplasm] ⇌ Ammonium [cytosol] | several | - | k141_99_27 (can also be spontaneous) | -
O2 transport via diffusion (periplasm) | O2 [periplasm] ⇌ O2 [cytosol] | several | - | none (spontaneous) | -
Phosphate export via facillated diffusion (periplasm) | Phosphate [cytosol] → Phosphate [periplasm] | several | - | k141_712_23 | -
Phosphate transport via ABC system (uptake, periplasm) | ATP [cytosol] + H2O [cytosol] + Phosphate [periplasm] → ADP [cytosol] + H+ [cytosol] + 2 Phosphate [cytosol] | several | 3.6.3.27 | (k141_590_10 and k141_590_11) or (k141_590_10 and k141_590_11 and k141_590_12) or (k141_590_10 and k141_590_11 and k141_590_12 and k141_590_13) | -
Salmochelin S4 Fe III transport via ABC system periplasm | ATP [cytosol] + H2O [cytosol] + Salmochelin-S4-Fe-III [periplasm] → ADP [cytosol] + H+ [cytosol] + Phosphate [cytosol] + Salmochelin-S4-Fe-III [cytosol] | several | - | (k141_1202_21 and k141_1202_22 and k141_1202_23 and k141_1202_24) or (k141_1202_21 and k141_1202_23 and k141_1202_24 and k141_1202_86) | -
Salmochelin S4 Fe III reduction Fe III unloading | Reduced riboflavin + 2 Salmochelin-S4-Fe-III → 2 Fe2+ + 4 H+ + Riboflavin C17H20N4O6 + 2 Salmochelin-S4 | cytosol | - | - | -
Salmochelin S4 transport secretion periplasm | H+ [periplasm] + Salmochelin-S4 [periplasm] → H+ [cytosol] + Salmochelin-S4 [extracellular space] | several | - | - | -
Selenite transport via diffusion, cytosol | Selenite [extracellular space] ⇌ Selenite [cytosol] | several | - | - | -
Selenatenate transport via ABC system (periplasm) | ATP [cytosol] + H2O [cytosol] + Selenate [periplasm] → ADP [cytosol] + H+ [cytosol] + Phosphate [cytosol] + Selenate [cytosol] | several | - | k141_521_1 or (k141_1202_125 and k141_954_124) or (k141_566_20 and k141_97_66) or (k141_590_30 and k141_954_124) | -
Selenate reductase | Menaquinol 8 + Selenate → H2O + Menaquinone 8 + Selenite | cytosol | - | k141_1063_1 | -
Selenate transport via proton symport (periplasm) | 2 H+ [periplasm] + Selenate [periplasm] → 2 H+ [cytosol] + Selenate [cytosol] | several | - | k141_1202_125 and k141_954_124 | -
Selenite ABC transporter (periplasm) | ATP [cytosol] + H2O [cytosol] + Selenite [periplasm] → ADP [cytosol] + H+ [cytosol] + Phosphate [cytosol] + Selenite [cytosol] | several | - | k141_1202_125 and k141_954_124 | -
Selenite transport via proton symport (periplasm) | H+ [periplasm] + Selenite [periplasm] → H+ [cytosol] + Selenite [cytosol] | several | - | k141_1202_125 and k141_954_124 | -
Sulfate transport in via proton symport (periplasm to cytoplasm) | H+ [periplasm] + Sulfate [periplasm] → H+ [cytosol] + Sulfate [cytosol] | several | - | k141_106_33 | -
Sulfate transport via ABC system (periplasm) | ATP [cytosol] + H2O [cytosol] + Sulfate [periplasm] → ADP [cytosol] + H+ [cytosol] + Phosphate [cytosol] + Sulfate [cytosol] | several | 3.6.3.25 | k141_1000_2 or k141_149_31 or k141_954_124 or (k141_1202_125 and k141_954_124) or (k141_590_30 and k141_954_124) or (k141_90_15 and k141_954_124) or (k141_1000_2 and k141_395_23 and k141_954_124) | -
Thiosulfate transport via ABC system (periplasm) | ATP [cytosol] + H2O [cytosol] + Thiosulfate [periplasm] → ADP [cytosol] + H+ [cytosol] + Phosphate [cytosol] + Thiosulfate [cytosol] | several | 3.6.3.25 | k141_1000_2 or k141_149_31 or (k141_1202_125 and k141_954_124) or (k141_590_30 and k141_954_124) or (k141_1000_2 and k141_395_23 and k141_954_124) | -
Cadmium (Cd+2) ABC transporter (periplasm) | ATP [cytosol] + Cadmium [cytosol] + H2O [cytosol] → ADP [cytosol] + Cadmium [periplasm] + H+ [cytosol] + Phosphate [cytosol] | several | 3.6.3.3, 3.6.3.46 | k141_1202_146 | -
Cadmium (+2) transport in via permease (no H+) | Cadmium [periplasm] → Cadmium [cytosol] | several | - | - | -
Cadmium (Cd+2) transport out via proton antiport (periplasm) | Cadmium [cytosol] + H+ [periplasm] → Cadmium [periplasm] + H+ [cytosol] | several | - | k141_954_159 | -
Chloride transport out via proton antiport (2:1) (periplasm) | 2 Chloride [cytosol] + H+ [periplasm] → 2 Chloride [periplasm] + H+ [cytosol] | several | - | k141_954_51 | -
Chloride ion transport in via diffusion (periplasm) | Chloride [periplasm] → Chloride [cytosol] | several | - | - | -
Cobalt (Co+2) ABC transporter (periplasm) | ATP [cytosol] + Co2+ [cytosol] + H2O [cytosol] → ADP [cytosol] + Co2+ [periplasm] + H+ [cytosol] + Phosphate [cytosol] | several | - | k141_1202_146 or (k141_1381_35 and k141_1381_37) | -
Cobalt II transport via ABC system periplasm I | ATP [cytosol] + Co2+ [periplasm] + H2O [cytosol] → ADP [cytosol] + Co2+ [cytosol] + H+ [cytosol] + Phosphate [cytosol] | several | - | k141_1381_36 or k141_1381_37 or (k141_1381_35 and k141_1381_37) | -
Cobalt (Co+2) transport out via proton antiport (periplasm) | Co2+ [cytosol] + H+ [periplasm] → Co2+ [periplasm] + H+ [cytosol] | several | - | k141_954_159 | -
Potassium transport in via proton symport (periplasm) | H+ [periplasm] + Potassium [periplasm] → H+ [cytosol] + Potassium [cytosol] | several | - | k141_958_3 or k141_962_60 | -
Potassium transport out via proton antiport (periplasm) | H+ [periplasm] + Potassium [cytosol] → H+ [cytosol] + Potassium [periplasm] | several | - | k141_1098_37 or k141_252_72 | -
Manganese (Mn+2) transport out via proton antiport (periplasm) | H+ [periplasm] + Manganese [cytosol] → H+ [cytosol] + Manganese [periplasm] | several | - | k141_954_159 | -
Manganese Mn2 transport via ABC system periplasm | ATP [cytosol] + H2O [cytosol] + Manganese [periplasm] → ADP [cytosol] + H+ [cytosol] + Manganese [cytosol] + Phosphate [cytosol] | several | 3.6.3.35 | k141_1368_158 or k141_954_140 or k141_962_51 or (k141_1368_158 and k141_962_47) or (k141_252_91 and k141_962_47) or (k141_962_50 and k141_962_51 and k141_962_52) | -
Nickle (Ni+2) ABC transporter (periplasm) | ATP [cytosol] + H2O [cytosol] + Nickel [cytosol] → ADP [cytosol] + H+ [cytosol] + Nickel [periplasm] + Phosphate [cytosol] | several | 3.6.3.24 | k141_1202_146 | -
Nickel transport via ABC system (uptake, periplasm) | ATP [cytosol] + H2O [cytosol] + Nickel [periplasm] → ADP [cytosol] + H+ [cytosol] + Nickel [cytosol] + Phosphate [cytosol] | several | 3.6.3.24 | k141_1381_36 or k141_954_4 or (k141_1381_35 and k141_1381_37) or (k141_149_73 and k141_149_74) or (k141_149_74 and k141_149_75) or (k141_149_75 and k141_954_6) or (k141_149_2 and k141_149_73 and k141_149_74) | -
Nickle (Ni+2) transport out via proton antiport (periplasm) | H+ [periplasm] + Nickel [cytosol] → H+ [cytosol] + Nickel [periplasm] | several | - | k141_954_159 | -
Zinc (Zn+2) ABC transporter, efflux (periplasm) | ATP [cytosol] + H2O [cytosol] + Zinc [cytosol] → ADP [cytosol] + H+ [cytosol] + Phosphate [cytosol] + Zinc [periplasm] | several | 3.6.3.5 | k141_1202_146 | -
Zinc (Zn+2) transport via ABC system (periplasm) | ATP [cytosol] + H2O [cytosol] + Zinc [periplasm] → ADP [cytosol] + H+ [cytosol] + Phosphate [cytosol] + Zinc [cytosol] | several | 3.6.3.5 | k141_954_140 or k141_962_50 or (k141_149_2 and k141_962_52) or (k141_954_140 and k141_962_50) or (k141_962_50 and k141_962_51) or (k141_962_50 and k141_962_51 and k141_962_52) | -
Zinc (Zn+2) transport out via proton antiport (periplasm) | H+ [periplasm] + Zinc [cytosol] → H+ [cytosol] + Zinc [periplasm] | several | - | k141_954_159 | -

Genes: k141_252_47, k141_1316_34, k141_1202_146, k141_954_159, k141_954_51, k141_1381_35, k141_1381_37, k141_1202_129, k141_1381_36, k141_1368_158, k141_590_23, k141_920_26, k141_1202_21, k141_1202_47, k141_1202_48, k141_1316_10, k141_1316_11, k141_1316_9, k141_1202_23, k141_1202_85, k141_1202_86, k141_395_24, k141_31_117, k141_1202_22, k141_1202_24, k141_958_3, k141_962_60, k141_1098_37, k141_252_72, k141_1368_113, k141_962_11, k141_1202_42, k141_954_140, k141_962_51, k141_962_47, k141_252_91, k141_962_50, k141_962_52, k141_31_128, k141_91_39, k141_99_27, k141_954_4, k141_149_73, k141_149_74, k141_149_75, k141_954_6, k141_149_2, k141_712_23, k141_590_10, k141_590_11, k141_590_12, k141_590_13, k141_1063_1, k141_521_1, k141_1202_125, k141_954_124, k141_566_20, k141_97_66, k141_590_30, k141_106_33, k141_1000_2, k141_149_31, k141_90_15, k141_395_23

Subsystem: Inorganic Ion Transport and Metabolism